Organism: Rattus norvegicus
Category: Metabolic
Propagated by homology from PW020625

Description
A triglyceride (TG, triacylglycerol, TAG, or triacylglyceride) is an ester derived from glycerol and three fatty acids. Triglycerides are the main constituents of body fat in humans and other animals, as well as vegetable fat. They are also present in the blood to enable the bidirectional transference of adipose fat and blood glucose from the liver, and are a major component of human skin oils. (Wikipedia) De novo biosynthesis of triglycerides is also known as the phosphatidic acid pathway, and it is mainly associated with the liver and adipose tissue. All membrane-localized enzymes are coloured dark green in the image. First, dihydroxyacetone phosphate (or glycerone phosphate) from glycolysis is used by the cytosolic enzyme glycerol-3-phosphate dehydrogenase [NAD(+)] to synthesize sn-glycerol 3-phosphate. Second, the mitochondrial outer membrane enzyme glycerol-3-phosphate acyltransferase esterifies an acyl-group to the sn-1 position of sn-glycerol 3-phosphate to form 1-acyl-sn-glycerol 3-phosphate (lysophosphatidic acid or LPA). The next three steps are localized to the endoplasmic reticulum membrane. The enzyme 1-acyl-sn-glycerol-3-phosphate acyltransferase converts LPA into phosphatidic acid (1,2-diacyl-sn-glycerol 3-phosphate) by esterifying an acyl-group to the sn-2 position of the glycerol backbone. Next, magnesium-dependent phosphatidate phosphatase catalyzes the conversion of phosphatidic acid into diacylglycerol. Last, the enzyme diacylglycerol O-acyltransferase synthesizes triacylglycerol from diacylglycerol and a fatty acyl-CoA.

Reactions among these elements
1. Dihydroxyacetone phosphate + NADH => Glycerol 3-phosphate + NAD; enzyme: Glycerol-3-phosphate dehydrogenase [NAD(+)], cytoplasmic
2. Docosanoyl-CoA + Glycerol 3-phosphate => Coenzyme A + LysoPA(22:0/0:0); enzyme: Glycerol-3-phosphate acyltransferase (Gpat2)
3. LysoPA(22:0/0:0) + Meadoyl-CoA => Coenzyme A + PA(22:0/20:3(5Z,8Z,11Z)); enzyme: 1-Acyl-sn-glycerol-3-phosphate acyltransferase
4. PA(22:0/20:3(5Z,8Z,11Z)) + Water => DG(22:0/20:3(5Z,8Z,11Z)/0:0) + Phosphate; enzyme: Phosphatidate phosphatase
5. DG(22:0/20:3(5Z,8Z,11Z)/0:0) + Erucoyl-CoA => TG(22:0/20:3(5Z,8Z,11Z)/22:1(13Z)) + Coenzyme A; enzyme: Diacylglycerol O-acyltransferase

Proteins
Glycerol-3-phosphate dehydrogenase [NAD(+)], cytoplasmic (Gpd1, Q5I0F4)

Metabolites
Coenzyme A; DG(22:0/20:3(5Z,8Z,11Z)/0:0); Dihydroxyacetone phosphate; Docosanoyl-CoA; Erucoyl-CoA; Glycerol 3-phosphate; Hydrogen Ion; LysoPA(22:0/0:0); Meadoyl-CoA; NAD; NADH; PA(22:0/20:3(5Z,8Z,11Z)); Phosphate; TG(22:0/20:3(5Z,8Z,11Z)/22:1(13Z)); Water

Pathway: De Novo Triacylglycerol Biosynthesis TG(22:0/20:3(5Z,8Z,11Z)/22:1(13Z)) (PW171271)